AGORA2 Bacillus cereus HuA4 10: Unassigned
Organism: Bacillus cereus HuA4 10
5 reactions and 10 genes.

1. Propanoate:CoA ligase (AMP-forming) irreversible (r0318i)
   ATP + H+ + Propionate => Propinol adenylate + Diphosphate  (cytosol)
   Genes: IGC_RS04335

2. Propinol Adenylate:Coa Ligase (AMP-Forming) Ec:6.2.1.17 Ec:6.2.1.1 (r0220)
   Propinol adenylate + CoA <=> AMP + H+ + Propanoyl-CoA  (cytosol)
   Genes: IGC_RS04335
   MetaNetX MNXR5630

3. ATP:(R)-Glycerate 3-Phosphotransferase Ec:2.7.1.31 (r0339)
   ATP + D-glycerate => 3-Phospho-D-glycerate + ADP + H+  (cytosol)
   Genes: IGC_RS15475 or IGC_RS26380 or IGC_RS16515 or IGC_RS16135 or IGC_RS25410 or WP_002151211.1 or IGC_RS20400 or IGC_RS23250
   MetaNetX MNXR2756

4. Isocitrate:NADP+ Oxidoreductase (Decarboxylating) Ec:1.1.1.42 (r0422)
   Isocitrate + NADP+ <=> oxalatosuccinate(3-) + H+ + NADPH  (cytosol)
   Genes: IGC_RS04675
   KEGG R01899; MetaNetX MNXR105340

5. Oxalosuccinate:NADP+ Oxidoreductase (Decarboxylating) Ec:1.1.1.42 (r0082)
   oxalatosuccinate(3-) + H+ => 2-Oxoglutarate + CO2  (cytosol)
   Genes: IGC_RS04675
   KEGG R00268; MetaNetX MNXR105305